Pathway: Arginine and proline metabolism - Haemophilus influenzae C486
KEGG pathway hic00330
Organism: Haemophilus influenzae C486 (Prokaryotes > Bacteria > other Gammaproteobacteria > Haemophilus)
Projected from a reference pathway through KEGG orthologs, so not all of it need apply to this organism.
Class: Metabolism > Amino acid metabolism

## Proline biosynthesis, glutamate => proline (module M00015, complete in this genome)
Step 1: L-Glutamate => L-Glutamyl 5-phosphate. ATP + L-Glutamate <=> ADP + L-Glutamyl 5-phosphate (R00239, EC 2.7.2.11). Catalysed by glutamate 5-kinase: proB (NTHIC486_00081).
Step 2: L-Glutamyl 5-phosphate => L-Glutamate 5-semialdehyde. L-Glutamate 5-semialdehyde + Orthophosphate + NADP+ <=> L-Glutamyl 5-phosphate + NADPH + H+ (R03313, EC 1.2.1.41). Catalysed by glutamate-5-semialdehyde dehydrogenase: proA (NTHIC486_01419).
Step 3: L-Glutamate 5-semialdehyde <=> (S)-1-Pyrroline-5-carboxylate. L-Glutamate 5-semialdehyde <=> (S)-1-Pyrroline-5-carboxylate + H2O (R03314). Non-enzymatic.
Step 4: (S)-1-Pyrroline-5-carboxylate <=> L-Proline. L-Proline + NADP+ <=> (S)-1-Pyrroline-5-carboxylate + NADPH + H+ (R01251, EC 1.5.1.2). Catalysed by pyrroline-5-carboxylate reductase: proC (NTHIC486_00680).

## Further reactions
gamma-L-Glutamylputrescine => gamma-Glutamyl-gamma-aminobutyraldehyde. gamma-L-Glutamylputrescine + H2O + Oxygen <=> gamma-Glutamyl-gamma-aminobutyraldehyde + Ammonia + Hydrogen peroxide (R07415, EC 1.4.3.-). Catalysed by gamma-glutamylputrescine oxidase: puuB (NTHIC486_00491).
(S)-1-Pyrroline-5-carboxylate <=> L-Proline. L-Proline + NAD+ <=> (S)-1-Pyrroline-5-carboxylate + NADH + H+ (R01248, EC 1.5.1.2). Catalysed by pyrroline-5-carboxylate reductase: proC.
L-1-Pyrroline-3-hydroxy-5-carboxylate => Hydroxyproline. Hydroxyproline + NAD+ <=> L-1-Pyrroline-3-hydroxy-5-carboxylate + NADH + H+ (R03291, EC 1.5.1.2). Catalysed by pyrroline-5-carboxylate reductase: proC.
L-1-Pyrroline-3-hydroxy-5-carboxylate => Hydroxyproline. Hydroxyproline + NADP+ <=> L-1-Pyrroline-3-hydroxy-5-carboxylate + NADPH + H+ (R03293, EC 1.5.1.2). Catalysed by pyrroline-5-carboxylate reductase: proC.
L-erythro-4-Hydroxyglutamate => (4R)-4-Hydroxy-2-oxoglutarate. L-erythro-4-Hydroxyglutamate + 2-Oxoglutarate <=> (4R)-4-Hydroxy-2-oxoglutarate + L-Glutamate (R05052, EC 2.6.1.1). Catalysed by aspartate aminotransferase: aspC (NTHIC486_01493).

## Modules complete in this genome
Proline biosynthesis, glutamate => proline (M00015)
